Steroid biosynthesis in an organism or community that the file does not name
Subsystem of model_Cparapsilosis_Clean (Jeong-Ih-Shin/polymicrobial-otitis-gem), a genome-scale metabolic model of an organism or community that the file does not name. It holds 29 reactions and 14 genes.

reaction | equation | compartment | EC | gene rule | PMID
R00702__cyto: 2 trans,trans-Farnesyl diphosphate <=> Diphosphate + Presqualene diphosphate | 2 C00448_trans,trans-Farnesyl diphosphate <=> C03428_Presqualene diphosphate + C00013_Diphosphate | cytoplasmic | 2.5.1.96, 2.5.1.21, 2.5.1.103 | CPAR2_406760 | -
R02872__cyto: Presqualene diphosphate + NADPH + H+ <=> Diphosphate + Squalene + NADP+ | C00005_NADPH + C00080_H+ + C03428_Presqualene diphosphate <=> C00751_Squalene + C00006_NADP+ + C00013_Diphosphate | cytoplasmic | 2.5.1.21, 1.3.1.96 | CPAR2_406760 | -
R12404__cyto: 4alpha-Carboxy-5alpha-cholesta-8,24-dien-3beta-ol + NADP+ <=> Zymosterone + NADPH + H+ + CO2 | C22112_4alpha-Carboxy-5alpha-cholesta-8,24-dien-3beta-ol + C00006_NADP+ <=> C00005_NADPH + C22136_Zymosterone + C00080_H+ + C00011 | cytoplasmic | 1.1.1.170 | CPAR2_302110 | -
R12399__cyto: Cycloeucalenone + NADPH + H+ <=> Cycloeucalenol + NADP+ | C22121_Cycloeucalenone + C00005_NADPH + C00080_H+ <=> C02141_Cycloeucalenol + C00006_NADP+ | cytoplasmic | 1.1.1.270 | CPAR2_801560 | -
R05639__cyto: 14-Demethyllanosterol + NADP+ <=> 4,4-Dimethyl-5alpha-cholesta-8,14,24-trien-3beta-ol + NADPH + H+ | C05108_14-Demethyllanosterol + C00006_NADP+ <=> C00005_NADPH + C11455_4,4-Dimethyl-5alpha-cholesta-8,14,24-trien-3beta-ol + C00080_H+ | cytoplasmic | 1.3.1.70 | CPAR2_502980 or CPAR2_405900 | -
R07494__cyto: 4alpha-Methylzymosterol-4-carboxylate + NADP+ <=> 3-Keto-4-methylzymosterol + NADPH + H+ + CO2 | C00006_NADP+ + C15808_4alpha-Methylzymosterol-4-carboxylate <=> C00005_NADPH + C00080_H+ + C00011 + C15816_3-Keto-4-methylzymosterol | cytoplasmic | 1.1.1.170 | CPAR2_302110 | -
R07483__cyto: 4alpha-Methyl-5alpha-ergosta-8,14,24(28)-trien-3beta-ol + NADPH + H+ <=> 4alpha-Methylfecosterol + NADP+ | C00005_NADPH + C11508_4alpha-Methyl-5alpha-ergosta-8,14,24(28)-trien-3beta-ol + C00080_H+ <=> C15776_4alpha-Methylfecosterol + C00006_NADP+ | cytoplasmic | 1.3.1.70 | CPAR2_502980 or CPAR2_405900 | -
R12405__cyto: Zymosterone + NADPH + H+ <=> Zymosterol + NADP+ | C00005_NADPH + C22136_Zymosterone + C00080_H+ <=> C05437_Zymosterol + C00006_NADP+ | cytoplasmic | 1.1.1.270 | CPAR2_801560 | -
R12400__cyto: Episterone + NADPH + H+ <=> Episterol + NADP+ | C00005_NADPH + C22122_Episterone + C00080_H+ <=> C00006_NADP+ + C15777_Episterol | cytoplasmic | 2.7.1.40 | CPAR2_209240 | -
R07495__cyto: 3-Keto-4-methylzymosterol + NADPH + H+ <=> 4alpha-Methylzymosterol + NADP+ | C00005_NADPH + C00080_H+ + C15816_3-Keto-4-methylzymosterol <=> C05103_4alpha-Methylzymosterol + C00006_NADP+ | cytoplasmic | 1.1.1.270 | CPAR2_801560 | -
R12401__cyto: Avenastenone + NADPH + H+ <=> Delta7-Avenasterol + NADP+ | C00005_NADPH + C00080_H+ + C22123_Avenastenone <=> C00006_NADP+ + C15782_Delta7-Avenasterol | cytoplasmic | 1.1.1.270 | CPAR2_801560 | -
R05641__cyto: Ergosterol + NADP+ <=> Ergosta-5,7,22,24(28)-tetraen-3beta-ol + NADPH + H+ | C00006_NADP+ + C01694_Ergosterol <=> C00005_NADPH + C05440_Ergosta-5,7,22,24(28)-tetraen-3beta-ol + C00080_H+ | cytoplasmic | 1.3.1.71 | - | -
R07506__cyto: 5,7,24(28)-Ergostatrienol + NADPH + H+ + Oxygen => Ergosta-5,7,22,24(28)-tetraen-3beta-ol + NADP+ + 2 H2O | C15778_5,7,24(28)-Ergostatrienol + C00005_NADPH + C00007_Oxygen + C00080_H+ => C05440_Ergosta-5,7,22,24(28)-tetraen-3beta-ol + C00006_NADP+ + 2 C00001 | cytoplasmic | 1.14.19.41 | CPAR2_703970 | -
R02874__cyto: Squalene + Oxygen + [Reduced NADPH---hemoprotein reductase] <=> (S)-2,3-Epoxysqualene + [Oxidized NADPH---hemoprotein reductase] + H2O | C00751_Squalene + C03024_[Reduced NADPH---hemoprotein reductase] + C00007_Oxygen + 2 C00080_H+ <=> C01054_(S)-2,3-Epoxysqualene + C00001 + C03161_[Oxidized NADPH---hemoprotein reductase] | cytoplasmic | 1.14.14.17 | CPAR2_210480 | -
R07505__cyto: Episterol + 2 Ferrocytochrome b5 + Oxygen + 2 H+ <=> 5,7,24(28)-Ergostatrienol + 2 Ferricytochrome b5 + 2 H2O | C00007_Oxygen + 2 C00080_H+ + 2 C00999_Ferrocytochrome b5 + C15777_Episterol <=> C15778_5,7,24(28)-Ergostatrienol + 2 C00996_Ferricytochrome b5 + 2 C00001 | cytoplasmic | 1.14.19.20 | CPAR2_105550 | -
R07491__cyto: Episterol + 2 Ferrocytochrome b5 + Oxygen + 2 H+ <=> 5-Dehydroepisterol + 2 Ferricytochrome b5 + 2 H2O | C00007_Oxygen + 2 C00080_H+ + 2 C00999_Ferrocytochrome b5 + C15777_Episterol <=> 2 C00996_Ferricytochrome b5 + C15780_5-Dehydroepisterol + 2 C00001 | cytoplasmic | 1.14.19.20 | CPAR2_105550 | -
R07509__cyto: 14-Demethyllanosterol + 6 Ferrocytochrome b5 + 3 Oxygen + 6 H+ <=> 4alpha-Methylzymosterol-4-carboxylate + 6 Ferricytochrome b5 + 4 H2O | 3 C00007_Oxygen + C05108_14-Demethyllanosterol + 6 C00080_H+ + 6 C00999_Ferrocytochrome b5 <=> 6 C00996_Ferricytochrome b5 + C15808_4alpha-Methylzymosterol-4-carboxylate + 4 C00001 | cytoplasmic | 1.14.18.9 | CPAR2_801410 or CPAR2_400970 | -
R07486__cyto: Delta7-Avenasterol + 2 Ferrocytochrome b5 + Oxygen + 2 H+ <=> 5-Dehydroavenasterol + 2 Ferricytochrome b5 + 2 H2O | C00007_Oxygen + 2 C00080_H+ + 2 C00999_Ferrocytochrome b5 + C15782_Delta7-Avenasterol <=> 2 C00996_Ferricytochrome b5 + C15783_5-Dehydroavenasterol + 2 C00001 | cytoplasmic | 1.14.19.20 | CPAR2_105550 | -
R07215__cyto: Lathosterol + 2 Ferrocytochrome b5 + Oxygen + 2 H+ <=> 7-Dehydrocholesterol + 2 Ferricytochrome b5 + 2 H2O | C00007_Oxygen + C01189_Lathosterol + 2 C00080_H+ + 2 C00999_Ferrocytochrome b5 <=> 2 C00996_Ferricytochrome b5 + C01164_7-Dehydrocholesterol + 2 C00001 | cytoplasmic | 4.2.3.22, 4.1.99.16 | - | -
R05640__cyto: Lanosterol + 3 [Reduced NADPH---hemoprotein reductase] + 3 Oxygen <=> 4,4-Dimethyl-5alpha-cholesta-8,14,24-trien-3beta-ol + Formate + 3 [Oxidized NADPH---hemoprotein reductase] + 4 H2O | 3 C03024_[Reduced NADPH---hemoprotein reductase] + 3 C00007_Oxygen + C01724_Lanosterol + 6 C00080_H+ <=> C00058_Formate + C11455_4,4-Dimethyl-5alpha-cholesta-8,14,24-trien-3beta-ol + 4 C00001 + 3 C03161_[Oxidized NADPH---hemoprotein reductase] | cytoplasmic | 1.14.14.154 | CPAR2_303740 | -
R12403__cyto: 4alpha-Methylzymosterol + 6 Ferrocytochrome b5 + 3 Oxygen + 6 H+ <=> 4alpha-Carboxy-5alpha-cholesta-8,24-dien-3beta-ol + 6 Ferricytochrome b5 + 4 H2O | C05103_4alpha-Methylzymosterol + 3 C00007_Oxygen + 6 C00080_H+ + 6 C00999_Ferrocytochrome b5 <=> C22112_4alpha-Carboxy-5alpha-cholesta-8,24-dien-3beta-ol + 6 C00996_Ferricytochrome b5 + 4 C00001 | cytoplasmic | 1.14.18.9 | CPAR2_801410 or CPAR2_400970 | -
R01462__cyto: Cholesterol ester + H2O <=> Cholesterol + Fatty acid | C02530_Cholesterol ester + C00001 <=> C00187_Cholesterol + C00162_Fatty acid | cytoplasmic | 3.5.1.5 | - | -
R03199__cyto: (S)-2,3-Epoxysqualene <=> Lanosterol | C01054_(S)-2,3-Epoxysqualene <=> C01724_Lanosterol | cytoplasmic | 5.4.99.7 | CPAR2_301800 | -
R07497__cyto: Fecosterol <=> Episterol | C04525_Fecosterol <=> C15777_Episterol | cytoplasmic | - | - | -
R04427__cyto: S-Adenosyl-L-methionine + Zymosterol <=> S-Adenosyl-L-homocysteine + Fecosterol | C00019_S-Adenosyl-L-methionine + C05437_Zymosterol <=> C04525_Fecosterol + C00021_S-Adenosyl-L-homocysteine | cytoplasmic | 2.1.1.41 | CPAR2_405010 | -
R07481__cyto: Cycloartenol + S-Adenosyl-L-methionine <=> 24-Methylidenecycloartanol + S-Adenosyl-L-homocysteine | C00019_S-Adenosyl-L-methionine + C01902_Cycloartenol <=> C08830_24-Methylidenecycloartanol + C00021_S-Adenosyl-L-homocysteine | cytoplasmic | 2.1.1.41 | CPAR2_405010 | -
R07489__mito: beta-Sitosterol + NADPH + H+ + Oxygen <=> Stigmasterol + NADP+ + 2 H2O | C00005_NADPH + C00007_Oxygen + C01753_beta-Sitosterol + C00080_H+ <=> 2 C00001 + C05442_Stigmasterol + C00006_NADP+ | mitochondria | 1.14.19.41 | CPAR2_703970 | -
R11097__mito: 24-epi-Campesterol + NADPH + H+ + Oxygen <=> Brassicasterol + NADP+ + 2 H2O | C00005_NADPH + C00007_Oxygen + C21106_24-epi-Campesterol + C00080_H+ <=> 2 C00001 + C08813_Brassicasterol + C00006_NADP+ | mitochondria | 1.14.19.41 | CPAR2_703970 | -
R05731__mito: Obtusifoliol + 3 [Reduced NADPH---hemoprotein reductase] + 3 Oxygen <=> 4alpha-Methyl-5alpha-ergosta-8,14,24(28)-trien-3beta-ol + Formate + 3 [Oxidized NADPH---hemoprotein reductase] + 4 H2O | 3 C03024_[Reduced NADPH---hemoprotein reductase] + 3 C00007_Oxygen + C01943_Obtusifoliol + 6 C00080_H+ <=> C11508_4alpha-Methyl-5alpha-ergosta-8,14,24(28)-trien-3beta-ol + 4 C00001 + 3 C03161_[Oxidized NADPH---hemoprotein reductase] + C00058_Formate | mitochondria | 1.14.14.154 | CPAR2_303740 | -